Lactobacillus salivarius JCM1046 (Tjmoutinho/Lactobacillus): Primary bile acid biosynthesis
Organism: Ligilactobacillus salivarius
8 reactions and 4 genes.
The model file names no subsystems; reactions are grouped by the subsystem or pathway that their identifiers have in BiGG, VMH, KEGG or MetaCyc, so a group may be only a fragment of its pathway.

- H2O + Taurochenodeoxycholate <=> Taurine + Chenodiol in the cytosol. chenodeoxycholoyltaurine amidohydrolase (EC 3.5.1.24, 3.5.1.74), encoded by 1624_._19_._peg_._1278 or 1624_._19_._peg_._897.
- H2O + Taurocholate <=> Taurine + Cholate in the cytosol. Taurocholate amidohydrolase (EC 3.5.1.24), encoded by 1624_._19_._peg_._1278 or 1624_._19_._peg_._897.
- H2O + Glycocholate <=> Glycine + Cholate in the cytosol. Glycocholate amidohydrolase (EC 3.5.1.24), encoded by 1624_._19_._peg_._1278 or 1624_._19_._peg_._897.
- H2O + Glycochenodeoxycholate <=> Glycine + Chenodiol in the cytosol. Glycochenodeoxycholate amidohydrolase (EC 3.5.1.24), encoded by 1624_._19_._peg_._1278 or 1624_._19_._peg_._897.
- Propionyl-CoA + Choloyl-CoA <=> CoA + 3alpha,7alpha,12alpha-Trihydroxy-5beta-24-oxocholestanoyl-CoA in the cytosol. 3alpha,7alpha,12alpha-trihydroxy-5beta-cholanoyl-CoA:propanoyl-CoA C-acyltransferase (EC 2.3.1.176), encoded by 1624_._19_._peg_._1274.
- NAD + 3alpha,7alpha,12alpha,24-Tetrahydroxy-5beta-cholestanoyl-CoA <=> NADH + H+ + 3alpha,7alpha,12alpha-Trihydroxy-5beta-24-oxocholestanoyl-CoA in the cytosol. 3alpha,7alpha,12alpha,24-tetrahydroxy-5beta-cholestanoyl-CoA:NAD+ oxidoreductase (EC 1.1.1.35), encoded by 1624_._19_._peg_._169.
- NAD + 3alpha,7alpha,24-Trihydroxy-5beta-cholestanoyl-CoA <=> NADH + H+ + 3alpha,7alpha-Dihydroxy-5beta-24-oxocholestanoyl-CoA in the cytosol. 3alpha,7alpha,24-trihydroxy-5beta-cholestanoyl-CoA:NAD+ oxidoreductase (EC 1.1.1.35), encoded by 1624_._19_._peg_._169.
- Propionyl-CoA + Chenodeoxycholoyl-CoA <=> CoA + 3alpha,7alpha-Dihydroxy-5beta-24-oxocholestanoyl-CoA in the cytosol. Propanoyl-CoA:acetyl-CoA C-acyltransferase (EC 2.3.1.176), encoded by 1624_._19_._peg_._1274.